Glycolysis/gluconeogenesis in Pantoea agglomerans IG1
Subsystem of AGORA 1.03 Pantoea agglomerans IG1, a genome-scale metabolic model of Pantoea agglomerans IG1. It holds 35 reactions and 48 genes.

1. 6-phospho-beta-glucosidase (6PHBG), EC 3.2.1.86
   H2O + Salicin 6-phosphate => 2-(Hydroxymethyl)phenol + D-Glucose 6-phosphate  (cytosol)
   Genes: g.24285.CDS.2252 or g.24285.CDS.1686

2. alpha-D-Glucose 6-phosphate ketol-isomerase (G6PI), EC 5.1.3.15, 5.3.1.9
   D-Glucose 6-phosphate <=> beta-D-glucose 6-phosphate  (cytosol)
   Genes: g.24285.CDS.4349

3. beta-D-Glucose 6-phosphate ketol-isomerase (G6PI3), EC 5.3.1.9
   beta-D-glucose 6-phosphate <=> D-Fructose 6-phosphate  (cytosol)
   Genes: g.24285.CDS.4349

4. Phosphofructokinase (PFK), EC 2.7.1.11
   ATP + D-Fructose 6-phosphate => ADP + D-Fructose 1,6-bisphosphate + H+  (cytosol)
   Genes: 1110694.4.peg.4104 or 1110694.4.peg.729

5. Fructose-Bisphosphate Aldolase (FBA), EC 4.1.2.13
   D-Fructose 1,6-bisphosphate <=> Dihydroxyacetone phosphate + Glyceraldehyde 3-phosphate  (cytosol)
   Genes: 1110694.4.peg.2125 or 1110694.4.peg.3528 or 1110694.4.peg.3530

6. Triose-Phosphate Isomerase (TPI), EC 5.3.1.1
   Dihydroxyacetone phosphate <=> Glyceraldehyde 3-phosphate  (cytosol)
   Genes: 1110694.4.peg.4101

7. Glyceraldehyde-3-Phosphate Dehydrogenase (GAPD), EC 1.2.1.12, 1.2.1.59
   Glyceraldehyde 3-phosphate + NAD+ + phosphate <=> 3-Phospho-D-glyceroyl phosphate + H+ + NADH  (cytosol)
   Genes: 1110694.4.peg.1003

8. Acylphosphatase (ACYP), EC 3.6.1.7
   3-Phospho-D-glyceroyl phosphate + H2O => 3-Phospho-D-glycerate + H+ + phosphate  (cytosol)
   Genes: g.24285.CDS.632

9. Phosphoglycerate Kinase (PGK), EC 2.7.2.3
   3-Phospho-D-glycerate + ATP <=> 3-Phospho-D-glyceroyl phosphate + ADP  (cytosol)
   Genes: 1110694.4.peg.2126

10. Phosphoglycerate Mutase (PGM), EC 5.4.2.1, 5.4.2.11, 5.4.2.12
   D-Glycerate 2-phosphate <=> 3-Phospho-D-glycerate  (cytosol)
   Genes: 1110694.4.peg.11 or 1110694.4.peg.3468

11. Fructose-Bisphosphatase (FBP), EC 3.1.3.11
   D-Fructose 1,6-bisphosphate + H2O => D-Fructose 6-phosphate + phosphate  (cytosol)
   Genes: 1110694.4.peg.2318 or 1110694.4.peg.4096

12. Glucose-6-Phosphate Isomerase (PGI), EC 5.3.1.9
   D-Glucose 6-phosphate <=> D-Fructose 6-phosphate  (cytosol)
   Genes: 1110694.4.peg.4371

13. Phosphoglucomutase (PGMT), EC 5.4.2.2, 5.4.2.5, 5.4.2.8
   D-Glucose 1-phosphate <=> D-Glucose 6-phosphate  (cytosol)
   Genes: g.24285.CDS.2818

14. Salicin 6 phosphate glucohydrolase (6PHBG2)
   H2O + Salicin 6-phosphate => 2-(Hydroxymethyl)phenol + beta-D-glucose 6-phosphate  (cytosol)
   Genes: g.24285.CDS.1015 or (g.24285.CDS.1686 or g.24285.CDS.2252) or (g.24285.CDS.1686 or g.24285.CDS.2252)

15. Arbutin 6-phosphate glucohydrolase (AB6PGH), EC 3.2.1.86
   Arbutin 6-phosphate + H2O => D-Glucose 6-phosphate + Hydroquinone  (cytosol)
   Genes: g.24285.CDS.2252 or g.24285.CDS.1686

16. Arbutin 6-phosphate glucohydrolase (AB6PGH2)
   Arbutin 6-phosphate + H2O => beta-D-glucose 6-phosphate + Hydroquinone  (cytosol)
   Genes: g.24285.CDS.1015 or (g.24285.CDS.1686 or g.24285.CDS.2252) or (g.24285.CDS.2252 or g.24285.CDS.1686)

17. alcohol dehydrogenase (ethanol) (ALCD2x), EC 1.1.1.1, 1.1.1.71
   ethanol + NAD+ <=> acetaldehyde + H+ + NADH  (cytosol)
   Genes: (g.24285.CDS.3997 or g.24285.CDS.1457 or g.24285.CDS.3789 or g.24285.CDS.1083 or g.24285.CDS.1592 or g.24285.CDS.1975 or g.24285.CDS.3535 or g.24285.CDS.2503) or (g.24285.CDS.3997 or g.24285.CDS.1457 or g.24285.CDS.3789 or g.24285.CDS.1083 or g.24285.CDS.1592 or g.24285.CDS.3535 or g.24285.CDS.1975 or g.24285.CDS.2503)

18. Aldehyde Dehydrogenase (Acetaldehyde, NAD) (ALDD2x), EC 1.2.1.3, 1.2.1.5
   acetaldehyde + H2O + NAD+ => acetate + 2 H+ + NADH  (cytosol)
   Genes: g.24285.CDS.714 or g.24285.CDS.1761

19. Acetyl Coenzyme A Synthetase (ACS), EC 6.2.1.1
   acetate + ATP + CoA => Acetyl-CoA + AMP + Diphosphate  (cytosol)
   Genes: 1110694.4.peg.27

20. pyruvate dehydrogenase (dihydrolipoamide) reversible (PDHbr), EC 2.3.1.12, 2.3.1.168
   S-Acetyldihydrolipoamide + CoA <=> Acetyl-CoA + dihydrolipoamide  (cytosol)
   Genes: g.24285.CDS.3719

21. Thiamin diphosphate carboxylase (THMPPC)
   acetaldehyde + Thiamine diphosphate <=> Hydroxy ethyl Thiamin diphosphate  (cytosol)
   Genes: g.24285.CDS.2897 or g.24285.CDS.2897

22. 6-phospho-beta-glucosidase (BGLA1)
   6-Phospho-beta-D-glucosyl-(1,4)-D-glucose + H2O => D-Glucose 6-phosphate + D-glucose  (cytosol)
   Genes: (g.24285.CDS.1686 or g.24285.CDS.2252) or (g.24285.CDS.2252 or g.24285.CDS.1686)

23. aldose 1-epimerase (glucose), reversible (GALM1r)
   beta D-glucose <=> D-glucose  (cytosol)
   Genes: g.24285.CDS.292

24. Hexokinase (D-Glucose:ATP) (HEX1), EC 2.7.1.1, 2.7.1.2
   ATP + D-glucose => ADP + D-Glucose 6-phosphate + H+  (cytosol)
   Genes: 1110694.4.peg.2876

25. Enolase (ENO), EC 4.2.1.11
   D-Glycerate 2-phosphate <=> H2O + Phosphoenolpyruvate  (cytosol)
   Genes: 1110694.4.peg.4232

26. Pyruvate Kinase (PYK), EC 2.7.1.40
   ADP + H+ + Phosphoenolpyruvate => ATP + pyruvate  (cytosol)
   Genes: g.24285.CDS.213 or g.24285.CDS.1116

27. L-Lactate Dehydrogenase (LDH_L), EC 1.1.1.27
   (S)-lactate + NAD+ <=> H+ + NADH + pyruvate  (cytosol)
   Genes: g.24285.CDS.2573 or g.24285.CDS.2573

28. pyruvate dehydrogenase (lipoamide) (PDHa), EC 1.2.4.1
   H+ + lipoamide + pyruvate => S-Acetyldihydrolipoamide + CO2  (cytosol)

29. phosphoenolpyruvate synthase (PPS), EC 2.7.9.2
   ATP + H2O + pyruvate => AMP + 2 H+ + Phosphoenolpyruvate + phosphate  (cytosol)
   Genes: g.24285.CDS.532

30. fructose-1-phosphate kinase (FRUK), EC 2.7.1.56
   ATP + D-Fructose 1-phosphate => ADP + D-Fructose 1,6-bisphosphate + H+  (cytosol)
   Genes: 1110694.4.peg.2028

31. Glucose-1-phosphatase, irreversible (G1PPi)
   D-Glucose 1-phosphate + H2O => D-glucose + phosphate  (cytosol)
   Genes: g.24285.CDS.298

32. glucose-1-phosphate adenylyltransferase (GLGC), EC 2.7.7.27
   ATP + D-Glucose 1-phosphate + H+ => ADP alpha-D-glucoside(2-) + Diphosphate  (cytosol)
   Genes: g.24285.CDS.3728 and unknown gene

33. ATPD-glucose 6-phosphotransferase (HEXb)
   ATP + beta D-glucose => ADP + beta-D-glucose 6-phosphate + H+  (cytosol)
   Genes: g.24285.CDS.2028

34. Phosphoenolpyruvate Carboxykinase (GTP) (PEPCK)
   GTP + Oxaloacetate => CO2 + GDP + Phosphoenolpyruvate  (cytosol)
   Genes: g.24285.CDS.4141

35. Phosphofructokinase (PFK_2), EC 2.7.1.11, 2.7.1.144, 2.7.1.56
   ATP + D-Tagatose 6-phosphate => ADP + H+ + D-Tagatose 1,6-biphosphate  (cytosol)
   Genes: (unknown gene and g.24285.CDS.2322) or (g.24285.CDS.712 or g.24285.CDS.4070) or g.24285.CDS.315

Genes: g.24285.CDS.2252, g.24285.CDS.1686, g.24285.CDS.1015, 1110694.4.peg.27, g.24285.CDS.632, g.24285.CDS.3997, g.24285.CDS.1457, g.24285.CDS.3789, g.24285.CDS.1083, g.24285.CDS.1592, g.24285.CDS.1975, g.24285.CDS.3535, g.24285.CDS.2503, g.24285.CDS.714, g.24285.CDS.1761, 1110694.4.peg.4232, 1110694.4.peg.2125, 1110694.4.peg.3528, 1110694.4.peg.3530, 1110694.4.peg.2318, 1110694.4.peg.4096, 1110694.4.peg.2028, g.24285.CDS.298, g.24285.CDS.4349, g.24285.CDS.292, 1110694.4.peg.1003, g.24285.CDS.3728, 1110694.4.peg.2876, g.24285.CDS.2028, g.24285.CDS.2573, g.24285.CDS.3719, g.24285.CDS.4141, 1110694.4.peg.4104, 1110694.4.peg.729, g.24285.CDS.2322, g.24285.CDS.712, g.24285.CDS.4070, g.24285.CDS.315, 1110694.4.peg.4371, 1110694.4.peg.2126, 1110694.4.peg.11, 1110694.4.peg.3468, g.24285.CDS.2818, g.24285.CDS.532, g.24285.CDS.213, g.24285.CDS.1116, g.24285.CDS.2897, 1110694.4.peg.4101